Exchange/demand reaction in Olsenella uli DSM 7084
Subsystem of AGORA 1.03 Olsenella uli DSM 7084, a genome-scale metabolic model of Olsenella uli DSM 7084. It holds 148 reactions and 106 genes.

reaction | equation | compartment | EC | gene rule | PMID
Demand for ATP, Cytosolic | ATP + H2O → ADP + H+ + phosphate | cytosol | - | - | -
DNA replication | → DNA replication | cytosol | - | g.2670.peg.315 and g.2670.peg.1736 and unknown genes and g.2670.peg.40 and g.2670.peg.892 and g.2670.peg.903 and g.2670.peg.439 and g.2670.peg.7 and g.2670.peg.223 and unknown gene and g.2670.peg.75 and g.2670.peg.567 and g.2670.peg.1273 and unknown gene and g.2670.peg.1803 and g.2670.peg.104 and g.2670.peg.239 and g.2670.peg.241 and unknown gene and g.2670.peg.1669 and unknown gene and g.2670.peg.879 | -
Protein biosynthesis | → Protein biosynthesis | cytosol | - | unknown gene and g.2670.peg.157 and g.2670.peg.1146 and g.2670.peg.1765 and g.2670.peg.811 and g.2670.peg.246 and g.2670.peg.1617 and g.2670.peg.1101 and g.2670.peg.264 and g.2670.peg.156 and g.2670.peg.966 and unknown gene and g.2670.peg.265 and g.2670.peg.1464 and (g.2670.peg.684 or g.2670.peg.578) and g.2670.peg.780 and g.2670.peg.12 and g.2670.peg.627 and (g.2670.peg.988 or g.2670.peg.214) and g.2670.peg.486 and g.2670.peg.535 and g.2670.peg.910 and g.2670.peg.93 and g.2670.peg.276 and g.2670.peg.299 and g.2670.peg.1214 and g.2670.peg.31 and g.2670.peg.473 and g.2670.peg.280 and g.2670.peg.430 and g.2670.peg.497 and g.2670.peg.1261 and g.2670.peg.83 and g.2670.peg.1684 and g.2670.peg.277 and g.2670.peg.1724 and g.2670.peg.880 and g.2670.peg.506 and (g.2670.peg.1509 or g.2670.peg.686) and g.2670.peg.196 and g.2670.peg.86 and g.2670.peg.1586 and g.2670.peg.1614 and g.2670.peg.1215 and g.2670.peg.532 and g.2670.peg.1314 and g.2670.peg.1679 and g.2670.peg.510 and g.2670.peg.874 and g.2670.peg.1483 and g.2670.peg.342 and g.2670.peg.327 and g.2670.peg.29 and g.2670.peg.586 and g.2670.peg.1653 and g.2670.peg.1664 and g.2670.peg.839 and g.2670.peg.749 and g.2670.peg.1276 and g.2670.peg.881 and g.2670.peg.1462 and g.2670.peg.568 and g.2670.peg.11 and g.2670.peg.871 and g.2670.peg.878 and g.2670.peg.788 and g.2670.peg.302 and g.2670.peg.1381 and g.2670.peg.969 and (g.2670.peg.50 or g.2670.peg.626) and g.2670.peg.591 and g.2670.peg.1615 and g.2670.peg.678 and g.2670.peg.329 and (g.2670.peg.816 or g.2670.peg.87) and g.2670.peg.1632 and g.2670.peg.1476 | -
RNA transcription | → RNA transcription | cytosol | - | unknown gene and g.2670.peg.508 and g.2670.peg.1523 and unknown gene and g.2670.peg.763 and g.2670.peg.393 and g.2670.peg.224 and g.2670.peg.604 and unknown gene and g.2670.peg.122 and unknown gene and g.2670.peg.160 and g.2670.peg.114 | -
Boundary reactions, cytosol, leaves the system: 2-(Hydroxymethyl)phenol; 5-Methylthio-D-ribose; Hydroquinone; L-homocysteine.
Boundary reactions, cytosol, both ways: 4,5-dihydroxy-2,3-pentanedione; Produced biomass.
Boundary reactions, extracellular space, both ways: 1,2-Diacyl-sn-glycerol (dioctadecanoyl, n-C18:0); meso-2,6-Diaminoheptanedioate; 2-Dehydro-3-deoxy-D-gluconate; 2-Demethylmenaquinone 8; 2-Oxobutanoate; L-dopa; 5-hydroxy-L-tryptophan; L-cysteate(1-); acetate; acetaldehyde; N-acetyl-D-glucosamine; Adenine; L-alanine; L-alanyl-L-aspartate; L-alanyl-L-glutamine; L-alanyl-L-glutamate; L-alanylglycine; L-alanyl-L-histidine; L-alanyl-L-leucine; L-alanyl-L-threonine; AMP; D-Arabinose; L-arabinose; Arbutin; L-argininium(1+); L-asparagine; L-aspartate(1-); butanesulfonate; calcium(2+); Cadmium; L-cysteinylglycine; Choline; Choline sulfate; Chloride; carbon dioxide; Co2+; L-Carnitine; cytosine; Cu2+; L-cysteine; Cytidine; 2-deoxyadenosine; Deoxycytidine; Deoxyguanosine; dopaminium(1+); ethanesulfonate; ethanol; Fe2+; Fe3+; Folate; Formate; D-Fructose; galactitol; D-Glucosamine; D-glucose; L-glutamine; L-glutamate(1-); Glycine; Glycyl-L-asparagine; Glycyl-L-aspartate; Glycerol; Gly-Cys; Glycyl-L-glutamine; Glycyl-L-glutamate; Glycylleucine; Glycyl-L-methionine; Glycylphenylalanine; Glycylproline; Glycyl-L-tyrosine; Guanosine; Guanine; proton; Water; hexanesulfonate; Hg2+; L-histidine; histamium; Hypoxanthine; L-isoleucine; Isethionic acid; potassium; (R)-lactate; (S)-lactate; L-leucine; L-lysinium(1+); Maltose; D-Mannose; L-methionine; L-methionyl-L-alanine; magnesium; Mn2+; D-Mannitol; 3-(n-Morpholino)Propanesulfonic Acid; Menaquinone 8; methanesulfonate; Sodium; Nicotinate; Ammonium; O2; octadecanoate (n-C18:0); Ornithine; Lead; L-phenylalanine; Protoheme; hydrogenphosphate; (R)-Pantothenate; propionate; Diphosphate; L-proline; Putrescine; Pyridoxamine; Pyridoxal; Pyridoxine; Ubiquinone-8; Riboflavin; Salicin; D-glucitol; L-serine; Siroheme; sulfate; Spermidine; serotonin(1+); Succinate; Sucrose; sulfoacetate; Taurine; Thiamin; L-threonine; Thymidine; trimethylamine; Trehalose; L-tryptophan; tryptaminium; tyraminium; L-tyrosine; uracil; L-valine; Zinc.